BiGGr 562_50567: Inorganic Ion Transport and Metabolism
Organism: Escherichia coli (genome 562.50567)
68 reactions and 69 genes.
The model file names no subsystems; reactions are grouped by the subsystem or pathway that their identifiers have in BiGG, VMH, KEGG or MetaCyc, so a group may be only a fragment of its pathway.

1. sulfate transport via ABC system (periplasm), EC 3.6.3.25
   ATP(4-) [cytosol] + H2O [cytosol] + sulfate [periplasm] -> ADP(3-) [cytosol] + hydron [cytosol] + phosphate [cytosol] + sulfate [cytosol]
   Genes: (DKLOCOCN_01773 and DKLOCOCN_01772 and DKLOCOCN_01774 and DKLOCOCN_01771) or (DKLOCOCN_03622 and DKLOCOCN_03621 and DKLOCOCN_03623) or (DKLOCOCN_01774 and DKLOCOCN_01773 and DKLOCOCN_01772 and DKLOCOCN_05001)

2. nitrite transport in via proton symport, reversible (periplasm)
   hydron [periplasm] + nitrite [periplasm] <-> hydron [cytosol] + nitrite [cytosol]
   Genes: DKLOCOCN_03029 or DKLOCOCN_00675

3. chloride transport out via proton antiport (2:1) (periplasm)
   2 chloride [periplasm] + hydron [cytosol] -> 2 chloride [cytosol] + hydron [periplasm]
   Genes: DKLOCOCN_04217

4. potassium transport in via proton symport (periplasm)
   hydron [periplasm] + potassium(1+) [periplasm] -> hydron [cytosol] + potassium(1+) [cytosol]
   Genes: (DKLOCOCN_05067 and DKLOCOCN_02897 and DKLOCOCN_00755) or DKLOCOCN_03002 or DKLOCOCN_05188

5. selenate glutathione reductase
   4 glutathionate(1-) + 2 hydron + selenite(2-) -> selenodiglutathione(2-) + glutathione disulfide(2-) + 3 H2O  (cytosol)
   Rhea 34903

6. selenate glutathione reductase II
   selenodiglutathione(2-) + hydron + NADPH(4-) -> glutathioselenol(1-) + glutathionate(1-) + NADP(3-)  (cytosol)
   Rhea 34927

7. selenate glutathione reductase III
   glutathioselenol(1-) + NADPH(4-) -> glutathionate(1-) + NADP(3-) + selanide  (cytosol)
   Rhea 34931

8. arsenate reductase, EC 1.20.4.1
   arsenate(3-) + 2 glutathionate(1-) -> arsenite(3-) + glutathione disulfide(2-) + H2O  (cytosol)
   Genes: DKLOCOCN_03235 and DKLOCOCN_00532

9. magnesium (Mg+2) transport in/out via proton antiport (periplasm)
   2 hydron [cytosol] + magnesium(2+) [periplasm] <-> 2 hydron [periplasm] + magnesium(2+) [cytosol]

10. aerobactin secretion (to periplasm)
   aerobactinate(3-) [cytosol] + hydron [periplasm] -> aerobactinate(3-) [periplasm] + hydron [cytosol]

11. enterochelin transport (secretion periplasm)
   enterobactin [periplasm] + hydron [periplasm] -> enterobactin [extracellular space] + hydron [cytosol]
   Genes: DKLOCOCN_00996

12. ferroxidase, EC 1.16.3.1
   4 iron(2+) + 4 hydron + dioxygen -> 4 iron(3+) + 2 H2O  (periplasm)
   Genes: DKLOCOCN_04249 or DKLOCOCN_00707
   Rhea 11148

13. iron (III) transport via ABC system (periplasm to cytoplasm), EC 3.6.3.30
   ATP(4-) [cytosol] + iron(3+) [periplasm] + H2O [cytosol] -> ADP(3-) [cytosol] + iron(3+) [cytosol] + hydron [cytosol] + phosphate [cytosol]

14. cadmium (Cd+2) transport out via proton antiport (periplasm)
   cadmium(2+) [cytosol] + hydron [periplasm] -> cadmium(2+) [periplasm] + hydron [cytosol]
   Genes: DKLOCOCN_05003 or DKLOCOCN_03634

15. cadmium (+2) transport in via permease (no H+)
   cadmium(2+) [periplasm] -> cadmium(2+) [cytosol]
   Genes: DKLOCOCN_00989

16. Cadmium (Cd+2) ABC transporter (periplasm), EC 3.6.3.3, 3.6.3.46
   ATP(4-) [cytosol] + cadmium(2+) [cytosol] + H2O [cytosol] -> ADP(3-) [cytosol] + cadmium(2+) [periplasm] + hydron [cytosol] + phosphate [cytosol]
   Genes: DKLOCOCN_00567

17. iron (II) transport in via proton symport (periplasm)
   iron(2+) [periplasm] + hydron [periplasm] -> iron(2+) [cytosol] + hydron [cytosol]
   Genes: DKLOCOCN_01803

18. iron (Fe+2) transport out via proton antiport (periplasm)
   iron(2+) [cytosol] + hydron [periplasm] -> iron(2+) [periplasm] + hydron [cytosol]
   Genes: DKLOCOCN_05003

19. iron (II) transport via ABC system (periplasm)
   ATP(4-) [cytosol] + iron(2+) [periplasm] + H2O [cytosol] -> ADP(3-) [cytosol] + iron(2+) [cytosol] + hydron [cytosol] + phosphate [cytosol]
   Genes: DKLOCOCN_00639

20. iron (+2) transport in via permease (no H+)
   iron(2+) [periplasm] -> iron(2+) [cytosol]
   Genes: DKLOCOCN_00989

21. sodium proton antiporter (H:NA is 1.5) (periplasm)
   3 hydron [periplasm] + 2 sodium(1+) [cytosol] -> 3 hydron [cytosol] + 2 sodium(1+) [periplasm]
   Genes: DKLOCOCN_03073

22. calcium / sodium antiporter (1:1)
   calcium(2+) [cytosol] + sodium(1+) [periplasm] <-> calcium(2+) [periplasm] + sodium(1+) [cytosol]
   Genes: DKLOCOCN_00848

23. sodium proton antiporter (H:NA is 2) (periplasm)
   2 hydron [periplasm] + sodium(1+) [cytosol] -> 2 hydron [cytosol] + sodium(1+) [periplasm]
   Genes: DKLOCOCN_04354

24. sodium transport out via proton antiport (cytoplasm to periplasm)
   hydron [periplasm] + sodium(1+) [cytosol] -> hydron [cytosol] + sodium(1+) [periplasm]
   Genes: DKLOCOCN_03483 or DKLOCOCN_03037

25. zinc (Zn+2) transport out via proton antiport (periplasm)
   hydron [periplasm] + zinc(2+) [cytosol] -> hydron [cytosol] + zinc(2+) [periplasm]
   Genes: DKLOCOCN_05003 or DKLOCOCN_03634

26. zinc (Zn+2) transport via ABC system (periplasm), EC 3.6.3.5
   ATP(4-) [cytosol] + H2O [cytosol] + zinc(2+) [periplasm] -> ADP(3-) [cytosol] + hydron [cytosol] + phosphate [cytosol] + zinc(2+) [cytosol]
   Genes: DKLOCOCN_02443 and DKLOCOCN_02444 and DKLOCOCN_02445

27. Zinc (Zn+2) ABC transporter, efflux (periplasm), EC 3.6.3.5
   ATP(4-) [cytosol] + H2O [cytosol] + zinc(2+) [cytosol] -> ADP(3-) [cytosol] + hydron [cytosol] + phosphate [cytosol] + zinc(2+) [periplasm]
   Genes: DKLOCOCN_00567

28. zinc transport in via permease (no H+)
   zinc(2+) [periplasm] -> zinc(2+) [cytosol]
   Genes: DKLOCOCN_00989

29. potassium transport out via proton antiport (periplasm)
   hydron [periplasm] + potassium(1+) [cytosol] -> hydron [cytosol] + potassium(1+) [periplasm]
   Genes: DKLOCOCN_00692 or DKLOCOCN_04327 or DKLOCOCN_03037 or DKLOCOCN_03483

30. Potassium ABC transporter (periplasm), EC 3.6.3.10, 3.6.3.12
   ATP(4-) [cytosol] + H2O [cytosol] + potassium(1+) [periplasm] -> ADP(3-) [cytosol] + hydron [cytosol] + potassium(1+) [cytosol] + phosphate [cytosol]
   Genes: DKLOCOCN_03678 and DKLOCOCN_03679 and DKLOCOCN_03680

31. mercury (Hg+2) transport out via proton antiport (periplasm)
   hydron [periplasm] + mercury(2+) [cytosol] -> hydron [cytosol] + mercury(2+) [periplasm]
   Genes: DKLOCOCN_05003

32. sulfate transport in via proton symport (periplasm to cytoplasm)
   hydron [periplasm] + sulfate [periplasm] -> hydron [cytosol] + sulfate [cytosol]
   Genes: DKLOCOCN_01782

33. Cuprous Oxidase (Cu+1), EC 1.16.3
   4 copper(1+) + 4 hydron + dioxygen -> 4 copper(2+) + 2 H2O  (periplasm)
   Genes: DKLOCOCN_04249
   Rhea 30083

34. copper transport in via permease (no H+)
   copper(2+) [periplasm] -> copper(2+) [cytosol]
   Genes: DKLOCOCN_00989

35. Copper (Cu+2) ABC transporter (periplasm), EC 3.6.3, 3.6.3.4
   ATP(4-) [cytosol] + copper(2+) [cytosol] + H2O [cytosol] -> ADP(3-) [cytosol] + copper(2+) [periplasm] + hydron [cytosol] + phosphate [cytosol]
   Genes: DKLOCOCN_00567

36. cobalt (Co+2) transport out via proton antiport (periplasm)
   cobalt(2+) [cytosol] + hydron [periplasm] -> cobalt(2+) [periplasm] + hydron [cytosol]
   Genes: DKLOCOCN_03634 or DKLOCOCN_05003

37. cobalt transport in via permease (no H+)
   cobalt(2+) [periplasm] -> cobalt(2+) [cytosol]
   Genes: DKLOCOCN_00989 or DKLOCOCN_05121

38. Cobalt (Co+2) ABC transporter (periplasm)
   ATP(4-) [cytosol] + cobalt(2+) [cytosol] + H2O [cytosol] -> ADP(3-) [cytosol] + cobalt(2+) [periplasm] + hydron [cytosol] + phosphate [cytosol]
   Genes: DKLOCOCN_00567

39. calcium (Ca+2) transport out via proton antiport (periplasm)
   calcium(2+) [cytosol] + hydron [periplasm] -> calcium(2+) [periplasm] + hydron [cytosol]
   Genes: DKLOCOCN_03037

40. nickle (Ni+2) transport out via proton antiport (periplasm)
   hydron [periplasm] + nickel(2+) [cytosol] -> hydron [cytosol] + nickel(2+) [periplasm]
   Genes: DKLOCOCN_05003 or DKLOCOCN_03634

41. nickel transport via ABC system (uptake, periplasm), EC 3.6.3.24
   ATP(4-) [cytosol] + H2O [cytosol] + nickel(2+) [periplasm] -> ADP(3-) [cytosol] + hydron [cytosol] + nickel(2+) [cytosol] + phosphate [cytosol]
   Genes: (DKLOCOCN_00556 and DKLOCOCN_00560 and DKLOCOCN_00557 and DKLOCOCN_00559 and DKLOCOCN_00558) or DKLOCOCN_04562

42. Nickle (Ni+2) ABC transporter (periplasm), EC 3.6.3.24
   ATP(4-) [cytosol] + H2O [cytosol] + nickel(2+) [cytosol] -> ADP(3-) [cytosol] + hydron [cytosol] + nickel(2+) [periplasm] + phosphate [cytosol]
   Genes: DKLOCOCN_00567

43. nickel (+2) transport in via permease (no H+)
   nickel(2+) [periplasm] -> nickel(2+) [cytosol]
   Genes: DKLOCOCN_05121

44. manganese (Mn+2) transport out via proton antiport (periplasm)
   hydron [periplasm] + manganese(2+) [cytosol] -> hydron [cytosol] + manganese(2+) [periplasm]
   Genes: DKLOCOCN_05003 or DKLOCOCN_03634

45. manganese transport in via permease (no H+)
   manganese(2+) [periplasm] -> manganese(2+) [cytosol]
   Genes: DKLOCOCN_00989

46. phosphate reversible transport via symport (periplasm)
   hydron [periplasm] + phosphate [periplasm] -> hydron [cytosol] + phosphate [cytosol]
   Genes: DKLOCOCN_00541 or DKLOCOCN_01054

47. nitrate transport in via nitrite antiport (periplasm)
   nitrite [cytosol] + nitrate [periplasm] -> nitrite [periplasm] + nitrate [cytosol]
   Genes: DKLOCOCN_03029 or DKLOCOCN_02784

48. Enterochelin Esterase, EC 3.1.1
   enterobactin + 3 H2O -> 3 N-(2,3-dihydroxybenzoyl)-L-serinate + 3 hydron  (cytosol)
   Genes: DKLOCOCN_03786
   Rhea 28018

49. Copper (Cu +1) ABC transporter (periplasm), EC 3.6.3.54
   ATP(4-) [cytosol] + copper(1+) [cytosol] + H2O [cytosol] -> ADP(3-) [cytosol] + copper(1+) [periplasm] + hydron [cytosol] + phosphate [cytosol]
   Genes: DKLOCOCN_03911

50. Mercury (Hg+2) ABC transporter (periplasm)
   ATP(4-) [cytosol] + H2O [cytosol] + mercury(2+) [cytosol] -> ADP(3-) [cytosol] + hydron [cytosol] + mercury(2+) [periplasm] + phosphate [cytosol]
   Genes: DKLOCOCN_00567

51. silver transport out via proton antiport
   silver(1+) [cytosol] + hydron [extracellular space] -> silver(1+) [extracellular space] + hydron [cytosol]
   Genes: DKLOCOCN_03801 and DKLOCOCN_03799 and DKLOCOCN_03800 and DKLOCOCN_03798

52. ammonia reversible transport (periplasm)
   ammonium [periplasm] <-> ammonium [cytosol]
   Genes: DKLOCOCN_03946

53. phosphate transport via ABC system (uptake, periplasm), EC 3.6.3.27
   ATP(4-) [cytosol] + H2O [cytosol] + phosphate [periplasm] -> ADP(3-) [cytosol] + hydron [cytosol] + 2 phosphate [cytosol]
   Genes: DKLOCOCN_05210 and DKLOCOCN_05208 and DKLOCOCN_05207 and DKLOCOCN_05209

54. tungstate transport via ABC system (periplasm), EC 3.6.3.55
   ATP(4-) [cytosol] + H2O [cytosol] + tungstate [periplasm] -> ADP(3-) [cytosol] + hydron [cytosol] + phosphate [cytosol] + tungstate [cytosol]
   Genes: DKLOCOCN_03622 and DKLOCOCN_03621 and DKLOCOCN_03623

55. molybdate transport via ABC system (periplasm), EC 3.6.3.29
   ATP(4-) [cytosol] + H2O [cytosol] + molybdate [periplasm] -> ADP(3-) [cytosol] + hydron [cytosol] + molybdate [cytosol] + phosphate [cytosol]
   Genes: (DKLOCOCN_03622 and DKLOCOCN_03621 and DKLOCOCN_03623) or (DKLOCOCN_01774 and DKLOCOCN_01773 and DKLOCOCN_01772 and DKLOCOCN_05001) or (DKLOCOCN_01771 and DKLOCOCN_01774 and DKLOCOCN_01773 and DKLOCOCN_01772)

56. Magnesium (Mg+2) ABC transporter (ubtake, periplasm), EC 3.6.3.2
   ATP(4-) [cytosol] + H2O [cytosol] + magnesium(2+) [periplasm] -> ADP(3-) [cytosol] + hydron [cytosol] + magnesium(2+) [cytosol] + phosphate [cytosol]
   Genes: DKLOCOCN_04562

57. magnesium (+2) transport in via diffusion
   magnesium(2+) [periplasm] -> magnesium(2+) [cytosol]
   Genes: DKLOCOCN_05121

58. selenatenate transport via ABC system (periplasm)
   ATP(4-) [cytosol] + H2O [cytosol] + selenate [periplasm] -> ADP(3-) [cytosol] + hydron [cytosol] + phosphate [cytosol] + selenate [cytosol]
   Genes: (DKLOCOCN_01773 and DKLOCOCN_01774 and DKLOCOCN_01771 and DKLOCOCN_01772) or (DKLOCOCN_01773 and DKLOCOCN_01774 and DKLOCOCN_05001 and DKLOCOCN_01772)

59. selenate reductase
   menaquinol-8 + selenate -> H2O + menaquinone-8 + selenite(2-)  (cytosol)
   Genes: DKLOCOCN_02706 and DKLOCOCN_02705 and DKLOCOCN_02707 and DKLOCOCN_02708
   Rhea 34939

60. chloride ion transport in via diffusion (periplasm)
   chloride [periplasm] -> chloride [cytosol]
   Genes: DKLOCOCN_02703

61. phosphate export via facillated diffusion (periplasm)
   phosphate [cytosol] -> phosphate [periplasm]
   Genes: DKLOCOCN_04889

62. aminoalkylphosphonate N-acetyltransferase
   acetyl-CoA(4-) + (aminomethyl)phosphonate(1-) -> (acetamidomethyl)phosphonate(1-) + coenzyme A(4-)  (cytosol)
   Genes: DKLOCOCN_04786
   Rhea 51428

63. selenite ABC transporter (periplasm)
   ATP(4-) [cytosol] + H2O [cytosol] + selenite(2-) [periplasm] -> ADP(3-) [cytosol] + hydron [cytosol] + phosphate [cytosol] + selenite(2-) [cytosol]
   Genes: (DKLOCOCN_01773 and DKLOCOCN_01774 and DKLOCOCN_01771 and DKLOCOCN_01772) or (DKLOCOCN_01773 and DKLOCOCN_01774 and DKLOCOCN_05001 and DKLOCOCN_01772)

64. o2 transport via diffusion (periplasm)
   dioxygen [periplasm] <-> dioxygen [cytosol]
   Genes: none (spontaneous)

65. Hydrogen sulfide oxidation
   hydrogen sulfide + 2 dioxygen -> 2 hydron + sulfate  (cytosol)

66. NO transport (diffusion)
   nitric oxide [periplasm] <-> nitric oxide [cytosol]
   Genes: none (spontaneous)

67. nitrious oxide transport (diffusion)
   dinitrogen oxide [periplasm] <-> dinitrogen oxide [cytosol]
   Genes: none (spontaneous)

68. SO2 transport via diffusion (periplasm)
   sulfur dioxide [periplasm] <-> sulfur dioxide [cytosol]
   Genes: none (spontaneous)